A KEGG organism pathway
Organism: Bacillaceae bacterium IKA-2 (Prokaryotes > Bacteria > Bacilli > unclassified Bacillaceae)
Genes are placed on KEGG's reference pathway by orthology. The organism may not use every step.
Only part of this genome's gene assignments is listed here. (part 4 of 4)

## Further reactions
Mandelonitrile <=> Prunasin. Prunasin + H2O <=> Mandelonitrile + D-Glucose (R02558, EC 3.2.1.21). Catalysed by beta-glucosidase: bglX (RJD24_14560); beta-glucosidase: RJD24_08960.
Prunasin <=> Amygdalin. Prunasin + D-Glucose <=> Amygdalin + H2O (R02985, EC 3.2.1.21). Catalysed by beta-glucosidase: bglX; beta-glucosidase: RJD24_08960.
Quercetin <=> Isoquercitrin. Isoquercitrin + H2O <=> Quercetin + beta-D-Glucose (R13065, EC 3.2.1.21). Catalysed by beta-glucosidase: bglX; beta-glucosidase: RJD24_08960.
4-Coumaryl alcohol <=> p-Hydroxyphenyl lignin (R04007, EC 1.11.1.21). Catalysed by catalase-peroxidase: katG.
Coniferyl alcohol <=> Guaiacyl lignin (R02596, EC 1.11.1.21). Catalysed by catalase-peroxidase: katG.
Sinapyl alcohol <=> Syringyl lignin (R03919, EC 1.11.1.21). Catalysed by catalase-peroxidase: katG.
Itaconate <=> Itaconyl-CoA. ATP + Itaconate + CoA <=> ADP + Orthophosphate + Itaconyl-CoA (R02404, EC 6.2.1.5). Catalysed by succinyl-CoA synthetase alpha subunit: sucD; succinyl-CoA synthetase beta subunit: sucC.
Glycerone phosphate <=> Methylglyoxal. Glycerone phosphate <=> Methylglyoxal + Orthophosphate (R01016, EC 4.2.3.3). Catalysed by methylglyoxal synthase: mgsA (RJD24_06400).
Guanosine 3'-diphosphate 5'-triphosphate <=> Guanosine 3',5'-bis(diphosphate). Guanosine 3'-diphosphate 5'-triphosphate + H2O <=> Guanosine 3',5'-bis(diphosphate) + Orthophosphate (R03409, EC 3.6.1.11, 3.6.1.40). Catalysed by exopolyphosphatase / guanosine-5'-triphosphate,3'-diphosphate pyrophosphatase: ppx (RJD24_04590).
GDP <=> GTP. GTP + Pyruvate <=> GDP + Phosphoenolpyruvate (R00430, EC 2.7.1.40). Catalysed by pyruvate kinase: pyk.
Guanine <=> GMP. GMP + Diphosphate <=> Guanine + 5-Phospho-alpha-D-ribose 1-diphosphate (R01229, EC 2.4.2.8). Catalysed by hypoxanthine phosphoribosyltransferase: hpt (RJD24_00950).
Xanthine <=> Xanthosine 5'-phosphate. Xanthosine 5'-phosphate + Diphosphate <=> Xanthine + 5-Phospho-alpha-D-ribose 1-diphosphate (R02142, EC 2.4.2.8). Catalysed by hypoxanthine phosphoribosyltransferase: hpt.
Tetrahydrofolate <=> 10-Formyltetrahydrofolate. L-Methionyl-tRNA + 10-Formyltetrahydrofolate <=> Tetrahydrofolate + N-Formylmethionyl-tRNA (R03940, EC 2.1.2.9). Catalysed by methionyl-tRNA formyltransferase: fmt (RJD24_13705).
Tetrahydrofolate <=> 5,10-Methenyltetrahydrofolate. 5'-Phosphoribosylglycinamide + 5,10-Methenyltetrahydrofolate + H2O <=> 5'-Phosphoribosyl-N-formylglycinamide + Tetrahydrofolate (R04326, EC 2.1.2.2). Catalysed by phosphoribosylglycinamide formyltransferase 1: purN.
dATP <=> dADP. dATP + Pyruvate <=> dADP + Phosphoenolpyruvate (R01138, EC 2.7.1.40). Catalysed by pyruvate kinase: pyk.
L-Methionine <=> Methanethiol. L-Methionine + H2O <=> Methanethiol + Ammonia + 2-Oxobutanoate (R00654, EC 4.4.1.11). Catalysed by methionine-gamma-lyase: megL (RJD24_12800).
Hypoxanthine <=> Adenine. Adenine + H2O <=> Hypoxanthine + Ammonia (R01244, EC 3.5.4.2). Catalysed by adenine deaminase: RJD24_21165.
IMP <=> Hypoxanthine. IMP + Diphosphate <=> Hypoxanthine + 5-Phospho-alpha-D-ribose 1-diphosphate (R01132, EC 2.4.2.8). Catalysed by hypoxanthine phosphoribosyltransferase: hpt.
IMP <=> GMP. IMP + Ammonia + NADP+ <=> GMP + NADPH + H+ (R01134, EC 1.7.1.7). Catalysed by GMP reductase: guaC (RJD24_09030).
Dimethylallyl diphosphate <=> tRNA containing 6-isopentenyladenosine. Dimethylallyl diphosphate + tRNA adenine <=> Diphosphate + tRNA containing 6-isopentenyladenosine (R01122, EC 2.5.1.75). Catalysed by tRNA dimethylallyltransferase: miaA (RJD24_12945).
3-Methyl-2-oxobutanoic acid <=> L-Valine. L-Valine + H2O + NAD+ <=> 3-Methyl-2-oxobutanoic acid + Ammonia + NADH + H+ (R01434, EC 1.4.1.9). Catalysed by leucine dehydrogenase: bcd (RJD24_05195).
2-Oxobutanoate <=> Propanoyl-CoA. 2-Oxobutanoate + CoA <=> Propanoyl-CoA + Formate (R06987, EC 2.3.1.54). Catalysed by formate C-acetyltransferase: pflB.
(S)-3-Methyl-2-oxopentanoic acid <=> L-Isoleucine. L-Isoleucine + NAD+ + H2O <=> (S)-3-Methyl-2-oxopentanoic acid + Ammonia + NADH + H+ (R02196, EC 1.4.1.9). Catalysed by leucine dehydrogenase: bcd.
D-Fructose <=> D-Fructose 6-phosphate. ATP + D-Fructose <=> ADP + D-Fructose 6-phosphate (R00760, EC 2.7.1.4). Catalysed by fructokinase: RJD24_09220.
D-Fructose 1-phosphate <=> D-Fructose 1,6-bisphosphate. ATP + D-Fructose 1-phosphate <=> ADP + D-Fructose 1,6-bisphosphate (R13203, EC 2.7.1.56). Catalysed by 1-phosphofructokinase: pfkB (RJD24_17720).
alpha-D-Glucose 6-phosphate <=> alpha-D-Glucose. Protein N(pi)-phospho-L-histidine + D-Glucose <=> Protein histidine + alpha-D-Glucose 6-phosphate (R02738, EC 2.7.1.199). Catalysed by sugar PTS system EIIA component: RJD24_12075; glucose PTS system EIICBA or EIICB component: ptsG (RJD24_07030), ptsG (RJD24_17485).
Cytidine <=> Uridine. Cytidine + H2O <=> Uridine + Ammonia (R01878, EC 3.5.4.5). Catalysed by cytidine deaminase: RJD24_04480.
CDP <=> CMP. ATP + CMP <=> ADP + CDP (R00512, EC 2.7.4.25). Catalysed by CMP/dCMP kinase: cmk (RJD24_06150).
dUDP <=> dUMP. ATP + dUMP <=> ADP + dUDP (R02098, EC 2.7.4.9). Catalysed by dTMP kinase: tmk.
dUMP <=> dCMP. dCMP + H2O <=> dUMP + Ammonia (R01663, EC 3.5.4.12). Catalysed by dCMP deaminase: RJD24_04330.
L-Lysine <=> (3S)-3,6-Diaminohexanoate (R00461, EC 5.4.3.2). Catalysed by lysine 2,3-aminomutase: ablA (RJD24_14460).
5-Aminopentanoate <=> D-Proline (R02825, EC 1.21.4.1). Catalysed by D-proline reductase (dithiol) PrdB: RJD24_10130.
D-Lysine <=> 6-Amino-2-oxohexanoate. D-Lysine + 2-Oxo acid <=> 6-Amino-2-oxohexanoate + D-Amino acid (R02851, EC 2.6.1.21). Catalysed by D-alanine transaminase: dat.
L-Serine <=> 5,10-Methylenetetrahydromethanopterin. L-Serine + 5,6,7,8-Tetrahydromethanopterin <=> 5,10-Methylenetetrahydromethanopterin + Glycine + H2O (R09099, EC 2.1.2.1). Catalysed by glycine hydroxymethyltransferase: glyA.
Uroporphyrinogen I <=> Coproporphyrinogen I. Uroporphyrinogen I <=> Coproporphyrinogen I + 4 CO2 (R04972, EC 4.1.1.37). Catalysed by uroporphyrinogen decarboxylase: hemE.
Heme <=> Heme O. Heme + H2O + trans,trans-Farnesyl diphosphate <=> Heme O + Diphosphate (R07411, EC 2.5.1.141). Catalysed by heme o synthase: cyoE (RJD24_14135), cyoE (RJD24_17695).
Hydroxyproline <=> L-1-Pyrroline-3-hydroxy-5-carboxylate. Hydroxyproline + NAD+ <=> L-1-Pyrroline-3-hydroxy-5-carboxylate + NADH + H+ (R03291, EC 1.5.1.2). Catalysed by pyrroline-5-carboxylate reductase: proC.
Hydroxyproline <=> L-1-Pyrroline-3-hydroxy-5-carboxylate. Hydroxyproline + NADP+ <=> L-1-Pyrroline-3-hydroxy-5-carboxylate + NADPH + H+ (R03293, EC 1.5.1.2). Catalysed by pyrroline-5-carboxylate reductase: proC.
alpha-D-Ribose 1-phosphate <=> D-Ribose 5-phosphate (R01057, EC 5.4.2.7). Catalysed by phosphopentomutase: deoB (RJD24_05645).
UMP <=> Uracil. UMP + Diphosphate <=> Uracil + 5-Phospho-alpha-D-ribose 1-diphosphate (R00966, EC 2.4.2.9). Catalysed by uracil phosphoribosyltransferase: upp (RJD24_02125); pyrimidine operon attenuation protein / uracil phosphoribosyltransferase: pyrR (RJD24_13810).
Thiamin diphosphate <=> Thiamin monophosphate. Thiamin diphosphate + H2O <=> Thiamin monophosphate + Orthophosphate (R00615, EC 3.6.1.-). Catalysed by ribosome biogenesis GTPase / thiamine phosphate phosphatase: rsgA.
Inositol 1-phosphate <=> myo-Inositol. Inositol 1-phosphate + H2O <=> myo-Inositol + Orthophosphate (R01185, EC 3.1.3.25). Catalysed by myo-inositol-1(or 4)-monophosphatase: RJD24_14205.
Menaquinone <=> Menaquinol. Menaquinone + H+ + NADH <=> Menaquinol + NAD+ (R02964, EC 1.6.5.2). Catalysed by NAD(P)H dehydrogenase (quinone): wrbA (RJD24_11390).
UDP-N-acetylmuramoyl-L-alanyl-gamma-D-glutamyl-meso-2,6-diaminopimelate <=> UDP-N-acetylmuramoyl-L-alanyl-D-glutamyl-6-carboxy-L-lysyl-D-alanyl-D-alanine. ATP + UDP-N-acetylmuramoyl-L-alanyl-gamma-D-glutamyl-meso-2,6-diaminopimelate + D-Alanyl-D-alanine <=> ADP + Orthophosphate + UDP-N-acetylmuramoyl-L-alanyl-D-glutamyl-6-carboxy-L-lysyl-D-alanyl-D-alanine (R04617, EC 6.3.2.10). Catalysed by UDP-N-acetylmuramoyl-tripeptide--D-alanyl-D-alanine ligase: murF (RJD24_13940), murF (RJD24_14805), murF (RJD24_14815), murF (RJD24_14835), murF (RJD24_14840).
UDP-N-acetylmuramoyl-L-alanyl-D-glutamyl-6-carboxy-L-lysyl-D-alanyl-D-alanine <=> Undecaprenyl-diphospho-N-acetylmuramoyl-L-alanyl-D-glutamyl-meso-2,6-diaminopimeloyl-D-alanyl-D-alanine. UDP-N-acetylmuramoyl-L-alanyl-D-glutamyl-6-carboxy-L-lysyl-D-alanyl-D-alanine + di-trans,poly-cis-Undecaprenyl phosphate <=> UMP + Undecaprenyl-diphospho-N-acetylmuramoyl-L-alanyl-D-glutamyl-meso-2,6-diaminopimeloyl-D-alanyl-D-alanine (R05630, EC 2.7.8.13). Catalysed by phospho-N-acetylmuramoyl-pentapeptide-transferase: mraY (RJD24_13935).
Undecaprenyl-diphospho-N-acetylmuramoyl-L-alanyl-D-glutamyl-meso-2,6-diaminopimeloyl-D-alanyl-D-alanine <=> Undecaprenyl-diphospho-N-acetylmuramoyl-(N-acetylglucosamine)-L-alanyl-D-glutamyl-meso-2,6-diaminopimeloyl-D-alanyl-D-alanine. Undecaprenyl-diphospho-N-acetylmuramoyl-L-alanyl-D-glutamyl-meso-2,6-diaminopimeloyl-D-alanyl-D-alanine + UDP-N-acetyl-alpha-D-glucosamine <=> Undecaprenyl-diphospho-N-acetylmuramoyl-(N-acetylglucosamine)-L-alanyl-D-glutamyl-meso-2,6-diaminopimeloyl-D-alanyl-D-alanine + UDP (R05032, EC 2.4.1.227). Catalysed by UDP-N-acetylglucosamine--N-acetylmuramyl-(pentapeptide) pyrophosphoryl-undecaprenol N-acetylglucosamine transferase: murG (RJD24_13920).
Cellobiose <=> D-Glucose. Cellobiose + H2O <=> 2 D-Glucose (R00306, EC 3.2.1.21). Catalysed by beta-glucosidase: bglX; beta-glucosidase: RJD24_08960.
Cellodextrin <=> Cellobiose. Cellodextrin + (n-2) H2O <=> (n-2) D-Glucose + Cellobiose (R02887, EC 3.2.1.21). Catalysed by beta-glucosidase: bglX; beta-glucosidase: RJD24_08960.
beta-D-Glucoside <=> D-Glucose. beta-D-Glucoside + H2O <=> D-Glucose + ROH (R03527, EC 3.2.1.21). Catalysed by beta-glucosidase: bglX; beta-glucosidase: RJD24_08960.
D-Glucuronolactone <=> D-Glucarate. D-Glucuronolactone + NAD+ + 2 H2O <=> D-Glucarate + NADH + H+ (R02957, EC 1.2.1.3). Catalysed by aldehyde dehydrogenase (NAD+): RJD24_17300.
2,5-Dioxopentanoate <=> 2-Oxoglutarate. 2,5-Dioxopentanoate + NAD+ + H2O <=> 2-Oxoglutarate + NADH + H+ (R11768, EC 1.2.1.-). Catalysed by alpha-ketoglutaric semialdehyde dehydrogenase: RJD24_17755.
Indole-3-acetaldehyde <=> Indole-3-acetate. Indole-3-acetaldehyde + NAD+ + H2O <=> Indole-3-acetate + NADH + H+ (R02678, EC 1.2.1.3). Catalysed by aldehyde dehydrogenase (NAD+): RJD24_17300.
(Indol-3-yl)acetamide <=> Indole-3-acetate. (Indol-3-yl)acetamide + H2O <=> Indole-3-acetate + Ammonia (R03096, EC 3.5.1.4). Catalysed by amidase: RJD24_12400.
3-Hydroxyanthranilate <=> Cinnavalininate. 2 3-Hydroxyanthranilate + 4 Oxygen <=> Cinnavalininate + 2 Superoxide + 2 Hydrogen peroxide + 2 H+ (R02670, EC 1.11.1.21). Catalysed by catalase-peroxidase: katG.
dGDP <=> dGTP. dGTP + Pyruvate <=> dGDP + Phosphoenolpyruvate (R01858, EC 2.7.1.40). Catalysed by pyruvate kinase: pyk.
dCDP <=> dCMP. ATP + dCMP <=> ADP + dCDP (R01665, EC 2.7.4.25). Catalysed by CMP/dCMP kinase: cmk.
4-Methyl-2-oxopentanoate <=> L-Leucine. L-Leucine + H2O + NAD+ <=> 4-Methyl-2-oxopentanoate + Ammonia + NADH + H+ (R01088, EC 1.4.1.9). Catalysed by leucine dehydrogenase: bcd.
L-Alanine <=> Pyruvate. L-Alanine + NAD+ + H2O <=> Pyruvate + Ammonia + NADH + H+ (R00396, EC 1.4.1.1). Catalysed by alanine dehydrogenase: ald (RJD24_09070), ald (RJD24_15650).
L-Alanine <=> D-Alanine (R00401, EC 5.1.1.1). Catalysed by alanine racemase: alr (RJD24_00120).
Formate <=> CO2. Formate + NAD+ <=> H+ + CO2 + NADH (R00519, EC 1.17.1.9). Catalysed by formate dehydrogenase major subunit: fdnG (RJD24_17165); formate dehydrogenase iron-sulfur subunit: RJD24_17160.
4-Guanidinobutanamide <=> 4-Guanidinobutanoate. 4-Guanidinobutanamide + H2O <=> 4-Guanidinobutanoate + Ammonia (R03180, EC 3.5.1.4). Catalysed by amidase: RJD24_12400.
D-Arginine <=> 5-Guanidino-2-oxopentanoate. D-Arginine + 2-Oxo acid <=> 5-Guanidino-2-oxopentanoate + D-Amino acid (R02924, EC 2.6.1.21). Catalysed by D-alanine transaminase: dat.
Indole <=> L-Tryptophan. L-Serine + Indole <=> L-Tryptophan + H2O (R00674, EC 4.2.1.20). Catalysed by tryptophan synthase alpha chain: trpA.
O-Phospho-L-serine <=> L-Cysteine. O-Phospho-L-serine + Hydrogen sulfide <=> L-Cysteine + Orthophosphate (R07274, EC 2.5.1.47). Catalysed by cysteine synthase: cysK.
Naringenin <=> Naringenin 7-O-beta-D-glucoside. Naringenin 7-O-beta-D-glucoside + H2O <=> Naringenin + beta-D-Glucose (R13081, EC 3.2.1.21). Catalysed by beta-glucosidase: bglX; beta-glucosidase: RJD24_08960.
(S)-4-Hydroxymandelonitrile <=> Dhurrin. Dhurrin + H2O <=> (S)-4-Hydroxymandelonitrile + beta-D-Glucose (R10035, EC 3.2.1.21). Catalysed by beta-glucosidase: bglX; beta-glucosidase: RJD24_08960.
S-(Hydroxymethyl)glutathione <=> S-Formylglutathione. S-(Hydroxymethyl)glutathione + NAD+ <=> S-Formylglutathione + NADH + H+ (R06983, EC 1.1.1.284). Catalysed by S-(hydroxymethyl)glutathione dehydrogenase / alcohol dehydrogenase: RJD24_08390.
D-Tagatose 6-phosphate <=> D-Tagatose 1,6-bisphosphate. D-Tagatose 6-phosphate + ATP <=> D-Tagatose 1,6-bisphosphate + ADP (R03236, EC 2.7.1.11). Catalysed by 6-phosphofructokinase 1: pfkA.
D-Tagatose 6-phosphate <=> D-Tagatose 1,6-bisphosphate. CTP + D-Tagatose 6-phosphate <=> CDP + D-Tagatose 1,6-bisphosphate (R03237, EC 2.7.1.11). Catalysed by 6-phosphofructokinase 1: pfkA.
D-Tagatose 6-phosphate <=> D-Tagatose 1,6-bisphosphate. UTP + D-Tagatose 6-phosphate <=> UDP + D-Tagatose 1,6-bisphosphate (R03238, EC 2.7.1.11). Catalysed by 6-phosphofructokinase 1: pfkA.
D-Tagatose 6-phosphate <=> D-Tagatose 1,6-bisphosphate. ITP + D-Tagatose 6-phosphate <=> IDP + D-Tagatose 1,6-bisphosphate (R03239, EC 2.7.1.11). Catalysed by 6-phosphofructokinase 1: pfkA.
myo-Inositol 4-phosphate <=> myo-Inositol. myo-Inositol 4-phosphate + H2O <=> myo-Inositol + Orthophosphate (R01186, EC 3.1.3.25). Catalysed by myo-inositol-1(or 4)-monophosphatase: RJD24_14205.
4-Aminobutyraldehyde <=> 4-Aminobutanoate. 4-Aminobutyraldehyde + NADP+ + H2O <=> 4-Aminobutanoate + NADPH + H+ (R01986, EC 1.2.1.3). Catalysed by aldehyde dehydrogenase (NAD+): RJD24_17300.
4-Aminobutyraldehyde <=> 4-Aminobutanoate. 4-Aminobutyraldehyde + NAD+ + H2O <=> 4-Aminobutanoate + NADH + H+ (R02549, EC 1.2.1.3). Catalysed by aldehyde dehydrogenase (NAD+): RJD24_17300.
3,4-Dihydroxymandelaldehyde <=> 3,4-Dihydroxyphenylethyleneglycol. 3,4-Dihydroxyphenylethyleneglycol + NAD+ <=> 3,4-Dihydroxymandelaldehyde + NADH + H+ (R04880, EC 1.1.1.1). Catalysed by S-(hydroxymethyl)glutathione dehydrogenase / alcohol dehydrogenase: RJD24_08390; acetaldehyde dehydrogenase / alcohol dehydrogenase: adhE.
L-Glutamate 5-semialdehyde <=> L-Glutamate. L-Glutamate 5-semialdehyde + NAD+ + H2O <=> L-Glutamate + NADH + H+ (R00245, EC 1.2.1.88). Catalysed by 1-pyrroline-5-carboxylate dehydrogenase: pruA.
Raffinose <=> Sucrose. Raffinose + H2O <=> D-Galactose + Sucrose (R01103, EC 3.2.1.22). Catalysed by alpha-galactosidase: RJD24_03155.
Melibiose <=> D-Glucose. Melibiose + H2O <=> D-Galactose + D-Glucose (R01101, EC 3.2.1.22). Catalysed by alpha-galactosidase: RJD24_03155.
D-Gal alpha 1->6D-Gal alpha 1->6D-Glucose <=> D-Galactose. D-Gal alpha 1->6D-Gal alpha 1->6D-Glucose + H2O <=> D-Galactose + Melibiose (R05549, EC 3.2.1.22). Catalysed by alpha-galactosidase: RJD24_03155.
Raffinose <=> Stachyose. Stachyose + H2O <=> Raffinose + D-Galactose (R03634, EC 3.2.1.22). Catalysed by alpha-galactosidase: RJD24_03155.
sn-Glycerol 3-phosphate <=> Glycerol. ATP + Glycerol <=> ADP + sn-Glycerol 3-phosphate (R00847, EC 2.7.1.30). Catalysed by glycerol kinase: glpK (RJD24_03200).
sn-Glycerol 3-phosphate <=> 1-Acyl-sn-glycerol 3-phosphate. Acyl phosphate + sn-Glycerol 3-phosphate <=> 1-Acyl-sn-glycerol 3-phosphate + Orthophosphate (R12241, EC 2.3.1.275). Catalysed by acyl phosphate:glycerol-3-phosphate acyltransferase: plsY (RJD24_06180).
Diglucosyldiacylglycerol <=> Glycerophosphoglycoglycerolipid. Phosphatidylglycerol + Diglucosyldiacylglycerol <=> 1,2-Diacyl-sn-glycerol + Glycerophosphoglycoglycerolipid (R05081, EC 2.7.8.20). Catalysed by lipoteichoic acid synthase: RJD24_11330.
alpha-Kojibiosyldiacylglycerol <=> Glycerophosphoglycoglycerolipid. Phosphatidylglycerol + alpha-Kojibiosyldiacylglycerol <=> 1,2-Diacyl-sn-glycerol + Glycerophosphoglycoglycerolipid (R10849, EC 2.7.8.20). Catalysed by lipoteichoic acid synthase: RJD24_11330.
Lactosylceramide <=> Globotriaosylceramide. H2O + Globotriaosylceramide <=> D-Galactose + Lactosylceramide (R05961, EC 3.2.1.22). Catalysed by alpha-galactosidase: RJD24_03155.
CDP-diacylglycerol <=> Phosphatidylglycerophosphate. CDP-diacylglycerol + sn-Glycerol 3-phosphate <=> CMP + Phosphatidylglycerophosphate (R01801, EC 2.7.8.5). Catalysed by CDP-diacylglycerol---glycerol-3-phosphate 3-phosphatidyltransferase: pgsA (RJD24_13035).
Cardiolipin <=> Phosphatidylglycerol. 2 Phosphatidylglycerol <=> Cardiolipin + Glycerol (R07390, EC 2.7.8.-). Catalysed by cardiolipin synthase A/B: cls (RJD24_01975), cls (RJD24_08620), cls (RJD24_14925).
D-Ornithine <=> 5-Amino-2-oxopentanoic acid. D-Ornithine + 2-Oxo acid <=> 5-Amino-2-oxopentanoic acid + D-Amino acid (R02459, EC 2.6.1.21). Catalysed by D-alanine transaminase: dat.
L-Asparagine <=> L-Aspartate. ATP + L-Aspartate + L-Glutamine + H2O <=> AMP + Diphosphate + L-Asparagine + L-Glutamate (R00578, EC 6.3.5.4). Catalysed by asparagine synthase (glutamine-hydrolysing): asnB (RJD24_19830).
ITP <=> IDP. ATP + IDP <=> ADP + ITP (R00722, EC 2.7.4.6). Catalysed by nucleoside-diphosphate kinase: ndk.
Ethanol <=> Acetaldehyde. Ethanol + NAD+ <=> Acetaldehyde + NADH + H+ (R00754, EC 1.1.1.1). Catalysed by S-(hydroxymethyl)glutathione dehydrogenase / alcohol dehydrogenase: RJD24_08390; acetaldehyde dehydrogenase / alcohol dehydrogenase: adhE.
Butanal <=> Butanoyl-CoA. Butanal + CoA + NAD+ <=> Butanoyl-CoA + NADH + H+ (R01172, EC 1.2.1.10). Catalysed by acetaldehyde dehydrogenase / alcohol dehydrogenase: adhE.
Butanoylphosphate <=> Butanoyl-CoA. Butanoyl-CoA + Orthophosphate <=> CoA + Butanoylphosphate (R01174, EC 2.3.1.19). Catalysed by phosphate butyryltransferase: yqiS (RJD24_05190).
Acyl-[acyl-carrier protein] <=> trans-2,3-Dehydroacyl-[acyl-carrier protein]. Acyl-[acyl-carrier protein] + NADP+ <=> trans-2,3-Dehydroacyl-[acyl-carrier protein] + NADPH + H+ (R01404, EC 1.3.1.10, 1.3.1.104). Catalysed by enoyl-[acyl-carrier protein] reductase I: fabI; enoyl-[acyl-carrier protein] reductase III: fabL.
Butanoylphosphate <=> Butanoic acid. ATP + Butanoic acid <=> ADP + Butanoylphosphate (R01688, EC 2.7.2.7). Catalysed by butyrate kinase: buk (RJD24_05200).
O-Acetyl-L-homoserine <=> L-Homoserine. Acetyl-CoA + L-Homoserine <=> CoA + O-Acetyl-L-homoserine (R01776, EC 2.3.1.31). Catalysed by homoserine O-succinyltransferase/O-acetyltransferase: metA.
Imidazole-4-acetaldehyde <=> Imidazole-4-acetate. Imidazole-4-acetaldehyde + NAD+ + H2O <=> Imidazole-4-acetate + NADH + H+ (R04065, EC 1.2.1.3). Catalysed by aldehyde dehydrogenase (NAD+): RJD24_17300.
Deoxycytidine <=> Deoxyuridine. Deoxycytidine + H2O <=> Deoxyuridine + Ammonia (R02485, EC 3.5.4.5). Catalysed by cytidine deaminase: RJD24_04480.
2-Deoxy-D-ribose 1-phosphate <=> 2-Deoxy-D-ribose 5-phosphate (R02749, EC 5.4.2.7). Catalysed by phosphopentomutase: deoB.
2-Deoxy-D-ribose 5-phosphate <=> D-Glyceraldehyde 3-phosphate. 2-Deoxy-D-ribose 5-phosphate <=> D-Glyceraldehyde 3-phosphate + Acetaldehyde (R01066, EC 4.1.2.4). Catalysed by deoxyribose-phosphate aldolase: deoC (RJD24_09310).
3-Oxoacyl-[acyl-carrier protein] <=> (3R)-3-Hydroxyacyl-[acyl-carrier protein]. (3R)-3-Hydroxyacyl-[acyl-carrier protein] + NADP+ <=> 3-Oxoacyl-[acyl-carrier protein] + NADPH + H+ (R02767, EC 1.1.1.100). Catalysed by 3-oxoacyl-[acyl-carrier protein] reductase: RJD24_09695, RJD24_13060, fabG.
(3R)-3-Hydroxyacyl-[acyl-carrier protein] <=> trans-2,3-Dehydroacyl-[acyl-carrier protein]. (3R)-3-Hydroxyacyl-[acyl-carrier protein] <=> trans-2,3-Dehydroacyl-[acyl-carrier protein] + H2O (R10208, EC 4.2.1.59). Catalysed by 3-hydroxyacyl-[acyl-carrier-protein] dehydratase: fabZ.
UDP-N-acetylmuramoyl-L-alanine <=> UDP-N-acetylmuramoyl-L-alanyl-D-glutamate. ATP + UDP-N-acetylmuramoyl-L-alanine + D-Glutamate <=> ADP + Orthophosphate + UDP-N-acetylmuramoyl-L-alanyl-D-glutamate (R02783, EC 6.3.2.9). Catalysed by UDP-N-acetylmuramoylalanine--D-glutamate ligase: murD (RJD24_13930).
UDP-N-acetylmuramoyl-L-alanyl-gamma-D-glutamyl-L-lysine <=> UDPMurNAc(oyl-L-Ala-D-gamma-Glu-L-Lys-D-Ala-D-Ala). ATP + UDP-N-acetylmuramoyl-L-alanyl-gamma-D-glutamyl-L-lysine + D-Alanyl-D-alanine <=> ADP + Orthophosphate + UDPMurNAc(oyl-L-Ala-D-gamma-Glu-L-Lys-D-Ala-D-Ala) (R04573, EC 6.3.2.10). Catalysed by UDP-N-acetylmuramoyl-tripeptide--D-alanyl-D-alanine ligase: murF.
UDPMurNAc(oyl-L-Ala-D-gamma-Glu-L-Lys-D-Ala-D-Ala) <=> MurAc(oyl-L-Ala-D-gamma-Glu-L-Lys-D-Ala-D-Ala)-diphospho-undecaprenol. UDPMurNAc(oyl-L-Ala-D-gamma-Glu-L-Lys-D-Ala-D-Ala) + di-trans,poly-cis-Undecaprenyl phosphate <=> UMP + MurAc(oyl-L-Ala-D-gamma-Glu-L-Lys-D-Ala-D-Ala)-diphospho-undecaprenol (R05629, EC 2.7.8.13). Catalysed by phospho-N-acetylmuramoyl-pentapeptide-transferase: mraY.
MurAc(oyl-L-Ala-D-gamma-Glu-L-Lys-D-Ala-D-Ala)-diphospho-undecaprenol <=> Undecaprenyl-diphospho-N-acetylmuramoyl-(N-acetylglucosamine)-L-alanyl-gamma-D-glutamyl-L-lysyl-D-alanyl-D-alanine. MurAc(oyl-L-Ala-D-gamma-Glu-L-Lys-D-Ala-D-Ala)-diphospho-undecaprenol + UDP-N-acetyl-alpha-D-glucosamine <=> Undecaprenyl-diphospho-N-acetylmuramoyl-(N-acetylglucosamine)-L-alanyl-gamma-D-glutamyl-L-lysyl-D-alanyl-D-alanine + UDP (R05662, EC 2.4.1.227). Catalysed by UDP-N-acetylglucosamine--N-acetylmuramyl-(pentapeptide) pyrophosphoryl-undecaprenol N-acetylglucosamine transferase: murG.
UDP-N-acetylmuramoyl-L-alanine <=> UDP-N-acetylmuramate. ATP + UDP-N-acetylmuramate + L-Alanine <=> ADP + Orthophosphate + UDP-N-acetylmuramoyl-L-alanine (R03193, EC 6.3.2.8). Catalysed by UDP-N-acetylmuramate--alanine ligase: murC (RJD24_16765).
4-Trimethylammoniobutanal <=> 4-Trimethylammoniobutanoate. 4-Trimethylammoniobutanal + NAD+ + H2O <=> 4-Trimethylammoniobutanoate + NADH + H+ (R03283, EC 1.2.1.3). Catalysed by aldehyde dehydrogenase (NAD+): RJD24_17300.
D-Allose 6-phosphate <=> D-Allulose 6-phosphate (R09030, EC 5.3.1.6). Catalysed by ribose 5-phosphate isomerase B: rpiB.
Hydrogen selenide <=> Selenophosphoric acid. ATP + Hydrogen selenide + H2O <=> AMP + Selenophosphoric acid + Orthophosphate (R03595, EC 2.7.9.3). Catalysed by selenide, water dikinase: selD (RJD24_12035), selD (RJD24_17505).
Selenophosphoric acid <=> L-Selenocysteinyl-tRNA(Sec). L-Seryl-tRNA(Sec) + Selenophosphoric acid <=> L-Selenocysteinyl-tRNA(Sec) + Orthophosphate (R08219, EC 2.9.1.1). Catalysed by L-seryl-tRNA(Ser) seleniumtransferase: selA (RJD24_12025).
Phylloquinone <=> Phylloquinol. Phylloquinone + NADH + H+ <=> Phylloquinol + NAD+ (R03816, EC 1.6.5.2). Catalysed by NAD(P)H dehydrogenase (quinone): wrbA.
Glutaminyl-tRNA <=> L-Glutamyl-tRNA(Gln). Glutaminyl-tRNA + L-Glutamate + Orthophosphate + ADP <=> L-Glutamyl-tRNA(Gln) + L-Glutamine + ATP + H2O (R03905, EC 6.3.5.7). Catalysed by aspartyl-tRNA(Asn)/glutamyl-tRNA(Gln) amidotransferase subunit A: gatA (RJD24_21125); aspartyl-tRNA(Asn)/glutamyl-tRNA(Gln) amidotransferase subunit B: gatB (RJD24_21120); aspartyl-tRNA(Asn)/glutamyl-tRNA(Gln) amidotransferase subunit C: gatC (RJD24_21130).
L-Glutamyl-tRNA(Gln) <=> L-Glutamate. ATP + L-Glutamate + tRNA(Gln) <=> AMP + Diphosphate + L-Glutamyl-tRNA(Gln) (R03651, EC 6.1.1.24). Catalysed by nondiscriminating glutamyl-tRNA synthetase: gltX.
alpha-D-Galactosyl-(1->4)-beta-D-galactosyl-(1->4)-beta-D-glucosyl-(1<->1)-ceramide <=> Lactosylceramide. alpha-D-Galactosyl-(1->4)-beta-D-galactosyl-(1->4)-beta-D-glucosyl-(1<->1)-ceramide + H2O <=> D-Galactose + Lactosylceramide (R03618, EC 3.2.1.22). Catalysed by alpha-galactosidase: RJD24_03155.
5-Hydroxyindoleacetaldehyde <=> 5-Hydroxyindoleacetate. 5-Hydroxyindoleacetaldehyde + NAD+ + H2O <=> 5-Hydroxyindoleacetate + H+ + NADH (R04903, EC 1.2.1.3). Catalysed by aldehyde dehydrogenase (NAD+): RJD24_17300.
L-Selenocystathionine <=> Selenohomocysteine. L-Selenocystathionine + H2O <=> Selenohomocysteine + Ammonia + Pyruvate (R04941, EC 4.4.1.13). Catalysed by cysteine-S-conjugate beta-lyase: metC.
Selenohomocysteine <=> L-Selenomethionine. Selenohomocysteine + 5-Methyltetrahydropteroyltri-L-glutamate <=> L-Selenomethionine + Tetrahydropteroyltri-L-glutamate (R09365, EC 2.1.1.13). Catalysed by 5-methyltetrahydrofolate--homocysteine methyltransferase: metH.
L-Selenomethionine <=> Methaneselenol. L-Selenomethionine + H2O <=> Methaneselenol + Ammonia + 2-Oxobutanoate (R04770, EC 4.4.1.11). Catalysed by methionine-gamma-lyase: megL.
L-Selenomethionine <=> Selenomethionyl-tRNA(Met). ATP + L-Selenomethionine + tRNA(Met) <=> AMP + Diphosphate + Selenomethionyl-tRNA(Met) (R04773, EC 6.1.1.10). Catalysed by methionyl-tRNA synthetase: metG (RJD24_01110).
trans-3-Chloroacrylic acid <=> trans-3-Chloroallyl aldehyde. trans-3-Chloroallyl aldehyde + H2O <=> trans-3-Chloroacrylic acid + 2 H+ (R05237, EC 1.2.1.3). Catalysed by aldehyde dehydrogenase (NAD+): RJD24_17300.
trans-3-Chloroallyl aldehyde <=> trans-3-Chloro-2-propene-1-ol. trans-3-Chloro-2-propene-1-ol + NAD+ <=> trans-3-Chloroallyl aldehyde + NADH + H+ (R05233, EC 1.1.1.1). Catalysed by S-(hydroxymethyl)glutathione dehydrogenase / alcohol dehydrogenase: RJD24_08390; acetaldehyde dehydrogenase / alcohol dehydrogenase: adhE.
cis-3-Chloroacrylic acid <=> cis-3-Chloroallyl aldehyde. cis-3-Chloroallyl aldehyde + H2O <=> cis-3-Chloroacrylic acid + 2 H+ (R05238, EC 1.2.1.3). Catalysed by aldehyde dehydrogenase (NAD+): RJD24_17300.
cis-3-Chloroallyl aldehyde <=> cis-3-Chloro-2-propene-1-ol. cis-3-Chloro-2-propene-1-ol + NAD+ <=> cis-3-Chloroallyl aldehyde + NADH + H+ (R05234, EC 1.1.1.1). Catalysed by S-(hydroxymethyl)glutathione dehydrogenase / alcohol dehydrogenase: RJD24_08390; acetaldehyde dehydrogenase / alcohol dehydrogenase: adhE.
Chloroacetic acid <=> Chloroacetaldehyde. Chloroacetaldehyde + NAD+ + H2O <=> Chloroacetic acid + NADH + H+ (R05286, EC 1.2.1.3). Catalysed by aldehyde dehydrogenase (NAD+): RJD24_17300.
L-Allothreonine <=> Glycine. L-Allothreonine <=> Glycine + Acetaldehyde (R06171, EC 4.1.2.48). Catalysed by threonine aldolase: ltaE.
Linamarin <=> Acetone cyanohydrin. Linamarin + H2O <=> Acetone cyanohydrin + beta-D-Glucose (R10040, EC 3.2.1.21). Catalysed by beta-glucosidase: bglX; beta-glucosidase: RJD24_08960.
Acyl-[acyl-carrier protein] <=> Acyl phosphate. Acyl-[acyl-carrier protein] + Orthophosphate <=> Acyl phosphate + Acyl-carrier protein (R12240, EC 2.3.1.274). Catalysed by phosphate acyltransferase: plsX (RJD24_13625).
Daidzin <=> Daidzein. Daidzin + H2O <=> Daidzein + beta-D-Glucose (R13051, EC 3.2.1.21). Catalysed by beta-glucosidase: bglX; beta-glucosidase: RJD24_08960.
Acyl-[acyl-carrier protein] + Malonyl-[acyl-carrier protein] <=> 3-Oxoacyl-[acyl-carrier protein] + CO2 + Acyl-carrier protein (R02768, EC 2.3.1.179). Catalysed by 3-oxoacyl-[acyl-carrier-protein] synthase II: fabF.

## Other genes on the map
atpB (RJD24_02145): F-type H+-transporting ATPase subunit a [K02108]
atpF (RJD24_02155): F-type H+-transporting ATPase subunit b [K02109]
atpE (RJD24_02150): F-type H+-transporting ATPase subunit c [K02110]
atpA (RJD24_02165): F-type H+/Na+-transporting ATPase subunit alpha [K02111; EC 7.1.2.2, 7.2.2.1]
atpD (RJD24_02175): F-type H+/Na+-transporting ATPase subunit beta [K02112; EC 7.1.2.2, 7.2.2.1]
atpG (RJD24_02170): F-type H+-transporting ATPase subunit gamma [K02115]
RJD24_00190: b(o/a)3-type cytochrome-c oxidase subunit 1 [K02274; EC 7.1.1.9]
RJD24_17680: cbb3-type cytochrome c oxidase subunit I [K02274; EC 7.1.1.9]
RJD24_16695: transglycosylase domain-containing protein [K03693]
RJD24_01940: PBP1A family penicillin-binding protein [K21464; EC 2.4.99.28, 3.4.16.4]

Name of this pathway: Metabolic pathways - Bacillaceae bacterium IKA-2
KEGG pathway bbam01100

## Modules complete in this genome
Lysine biosynthesis, DAP dehydrogenase pathway, aspartate => lysine (M00526)
Lysine biosynthesis, DAP aminotransferase pathway, aspartate => lysine (M00527)
Valine/isoleucine biosynthesis, pyruvate => valine / 2-oxobutanoate => isoleucine (M00019)
Serine biosynthesis, glycerate-3P => serine (M00020)
Cysteine biosynthesis, serine => cysteine (M00021)
Shikimate pathway, phosphoenolpyruvate + erythrose-4P => chorismate (M00022)
Riboflavin biosynthesis, plants and bacteria, GTP => riboflavin/FMN/FAD (M00125)
Histidine biosynthesis, PRPP => histidine (M00026)
Ornithine biosynthesis, glutamate => ornithine (M00028)
De novo purine biosynthesis, PRPP + glutamine => IMP (M00048)
Adenine ribonucleotide biosynthesis, IMP => ADP,ATP (M00049)
Ectoine biosynthesis, aspartate => ectoine (M00033)
C1-unit interconversion, prokaryotes (M00140)
Citrate cycle, first carbon oxidation, oxaloacetate => 2-oxoglutarate (M00010)
Citrate cycle, second carbon oxidation, 2-oxoglutarate => oxaloacetate (M00011)
Glyoxylate cycle (M00012)
Glycolysis, core module involving three-carbon compounds (M00002)
Gluconeogenesis, oxaloacetate => fructose-6P (M00003)
Glycolysis (Embden-Meyerhof pathway), glucose => pyruvate (M00001)
Pantothenate biosynthesis, valine/L-aspartate => pantothenate (M00119)
Lysine biosynthesis, acetyl-DAP pathway, aspartate => lysine (M00525)
Pentose phosphate pathway, non-oxidative phase, fructose-6P => ribose-5P (M00007)
Proline biosynthesis, glutamate => proline (M00015)
Coenzyme A biosynthesis, pantothenate => CoA (M00120)
C5 isoprenoid biosynthesis, non-mevalonate pathway (M00096)
Assimilatory sulfate reduction, sulfate => H2S (M00176)
Cytochrome c oxidase, prokaryotes (M00155)
UDP-Glc biosynthesis, Glc => UDP-Glc (M00549)
Betaine biosynthesis, choline => betaine (M00555)
UDP-Gal biosynthesis, Gal => UDP-Gal (M00554)
Dissimilatory nitrate reduction, nitrate => ammonia (M00530)
Isoleucine biosynthesis, threonine => 2-oxobutanoate => isoleucine (M00570)
F-type ATPase, prokaryotes and chloroplasts (M00157)
Phosphate acetyltransferase-acetate kinase pathway, acetyl-CoA => acetate (M00579)
Leucine biosynthesis, 2-oxoisovalerate => 2-oxoisocaproate (M00432)
Fatty acid biosynthesis, elongation (M00083)
beta-Oxidation (M00087)
Phosphatidylethanolamine (PE) biosynthesis, PA => PS => PE (M00093)
Glycogen biosynthesis, glucose-1P => glycogen/starch (M00854)
Lipoic acid biosynthesis, animals and bacteria, octanoyl-ACP => dihydrolipoyl-H => dihydrolipoyl-E2 (M00883)
Proline metabolism (M00972)
UDP-GlcNAc biosynthesis, prokaryotes, Fru-6P => UDP-GlcNAc (M00909)
Pyridoxal phosphate biosynthesis, R5P + glyceraldehyde-3P + glutamine => pyridoxal-P (M00916)
Thiamine salvage pathway, HMP/HET => TMP (M00899)
UDP-MurNAc biosynthesis, Fru-6P => UDP-MurNAc (M00995)
PreQ1 biosynthesis, GTP => 7-Aminomethyl-7-deazaguanine (M00988)
